Phenylalanine metabolism in Saccharomyces cerevisiae S288C
Subsystem of Model Exported from COBRA Toolbox (hongzhonglu/yeast_GEM_multi_omics_analysis), a genome-scale metabolic model of Saccharomyces cerevisiae S288C. It holds 5 reactions and 8 genes.

reaction | equation | compartment | EC | gene rule | PMID
phenylpyruvate decarboxylase | H+ + keto-phenylpyruvate -> carbon dioxide + phenylacetaldehyde | cytoplasm | - | ARO10 | -
aldehyde dehydrogenase (2-phenylethanol, NAD) | H+ + NADH + phenylacetaldehyde -> 2-phenylethanol + NAD | cytoplasm | - | ADH5 or SFA1 or ADH1 | -
aldehyde dehydrogenase (2-phenylethanol, NADP) | H+ + NADPH + phenylacetaldehyde -> 2-phenylethanol + NADP(+) | cytoplasm | - | ADH7 or ADH6 | -
aldehyde dehydrogenase (phenylacetaldehyde, NAD) | H2O + NAD + phenylacetaldehyde -> 2 H+ + NADH + phenylacetic acid | cytoplasm | - | ALD3 or ALD2 | -
R06790 | H+ + phenylacetic acid -> 4-hydroxyphenyl acetate | cytoplasm | - | - | -